Metabolic pathways - Streptomyces anulatus (part 9 of 9)
KEGG pathway sanl01100
Organism: Streptomyces anulatus (Prokaryotes > Bacteria > Actinomycetota > Streptomyces)
The steps and any description are KEGG's general ones. This genome's genes are matched to them by orthology.
Only part of this genome's gene assignments is listed here.

Further reactions
Deoxycytidine <=> dCMP. dCMP + H2O <=> Deoxycytidine + Orthophosphate (R01664, EC 3.1.3.5). Catalysed by 5'-nucleotidase: KZO11_01950, KZO11_16260; 5'-nucleotidase: KZO11_12305.
Pyridoxal <=> Pyridoxine. Pyridoxine + NADP+ <=> Pyridoxal + NADPH + H+ (R01708, EC 1.1.1.65). Catalysed by pyridoxine 4-dehydrogenase: KZO11_14810.
Pyridoxal <=> Pyridoxamine. Pyridoxamine + H2O + Oxygen <=> Pyridoxal + Ammonia + Hydrogen peroxide (R01710, EC 1.4.3.5). Catalysed by pyridoxamine 5'-phosphate oxidase: pdxH, KZO11_21750.
Pyridoxal <=> Pyridoxine. Pyridoxine + Oxygen <=> Pyridoxal + Hydrogen peroxide (R01711, EC 1.4.3.5). Catalysed by pyridoxamine 5'-phosphate oxidase: pdxH, KZO11_21750.
(R)-S-Lactoylglutathione <=> (R)-Lactate. (R)-S-Lactoylglutathione + H2O <=> Glutathione + (R)-Lactate (R01736, EC 3.1.2.6). Catalysed by hydroxyacylglutathione hydrolase: KZO11_04890.
O-Acetyl-L-homoserine <=> L-Homoserine. Acetyl-CoA + L-Homoserine <=> CoA + O-Acetyl-L-homoserine (R01776, EC 2.3.1.31). Catalysed by homoserine O-acetyltransferase/O-succinyltransferase: KZO11_01590.
O-Acetyl-L-homoserine <=> L-Homocysteine. O-Acetyl-L-homoserine + Thiosulfate + Thioredoxin + H+ <=> L-Homocysteine + Sulfite + Thioredoxin disulfide + Acetate (R02026). Catalysed by cystathionine gamma-synthase: KZO11_23890; O-acetylhomoserine (thiol)-lyase: KZO11_01585.
Imidazole-4-acetaldehyde <=> Imidazole-4-acetate. Imidazole-4-acetaldehyde + NAD+ + H2O <=> Imidazole-4-acetate + NADH + H+ (R04065, EC 1.2.1.3). Catalysed by aldehyde dehydrogenase (NAD+): KZO11_04680, KZO11_06005, KZO11_09260, KZO11_15580, KZO11_23695.
Mannitol <=> D-Mannitol 1-phosphate. D-Mannitol 1-phosphate + H2O <=> Mannitol + Orthophosphate (R02167, EC 3.1.3.22). Catalysed by mannitol-1-/sugar-/sorbitol-6-phosphatase: KZO11_09330.
Nicotinamide-beta-riboside <=> Nicotinamide. Nicotinamide-beta-riboside + Orthophosphate <=> Nicotinamide + alpha-D-Ribose 1-phosphate (R02294, EC 2.4.2.1). Catalysed by purine-nucleoside phosphorylase: KZO11_23715.
Nicotinamide-beta-riboside <=> Nicotinamide D-ribonucleotide. Nicotinamide D-ribonucleotide + H2O <=> Nicotinamide-beta-riboside + Orthophosphate (R02323, EC 3.1.3.5). Catalysed by 5'-nucleotidase: KZO11_01950, KZO11_16260; 5'-nucleotidase: KZO11_12305.
Nicotinamide D-ribonucleotide <=> NAD+. NAD+ + H2O <=> AMP + Nicotinamide D-ribonucleotide (R00103, EC 3.6.1.22). Catalysed by NAD+ diphosphatase: nudC.
Nicotinamide D-ribonucleotide <=> NAD+. ATP + Nicotinamide D-ribonucleotide <=> Diphosphate + NAD+ (R00137, EC 2.7.7.1, 2.7.7.18). Catalysed by nicotinate-nucleotide adenylyltransferase: nadD; HTH-type transcriptional regulator, transcriptional repressor of NAD biosynthesis genes: KZO11_06340.
Nicotinamide D-ribonucleotide <=> Nicotinate D-ribonucleotide. Nicotinamide D-ribonucleotide + H2O <=> Nicotinate D-ribonucleotide + Ammonia (R02322, EC 3.5.1.42). Catalysed by nicotinamide-nucleotide amidase: KZO11_28275.
Nicotinamide-beta-riboside <=> Nicotinamide D-ribonucleotide. ATP + Nicotinamide-beta-riboside <=> ADP + Nicotinamide D-ribonucleotide (R02324, EC 2.7.1.22). Catalysed by HTH-type transcriptional regulator, transcriptional repressor of NAD biosynthesis genes: KZO11_06340.
L-Rhamnose <=> L-Rhamnulose (R02437, EC 5.3.1.14). Catalysed by L-rhamnose isomerase / sugar isomerase: rhaI (KZO11_35925).
L-Rhamnulose <=> L-Rhamnulose 1-phosphate. ATP + L-Rhamnulose <=> ADP + L-Rhamnulose 1-phosphate (R03014, EC 2.7.1.5). Catalysed by rhamnulokinase: KZO11_35935.
Deoxycytidine <=> Deoxyuridine. Deoxycytidine + H2O <=> Deoxyuridine + Ammonia (R02485, EC 3.5.4.5). Catalysed by cytidine deaminase: KZO11_23585.
Deoxyuridine <=> dUMP. ATP + Deoxyuridine <=> ADP + dUMP (R02099, EC 2.7.1.21). Catalysed by thymidine kinase: KZO11_28705.
Deoxyuridine <=> dUMP. dUMP + H2O <=> Deoxyuridine + Orthophosphate (R02102, EC 3.1.3.5). Catalysed by 5'-nucleotidase: KZO11_01950, KZO11_16260; 5'-nucleotidase: KZO11_12305.
Deoxyuridine <=> Uracil. Deoxyuridine + Orthophosphate <=> Uracil + 2-Deoxy-D-ribose 1-phosphate (R02484, EC 2.4.2.4, 2.4.2.1). Catalysed by thymidine phosphorylase: KZO11_23590; purine-nucleoside phosphorylase: KZO11_23715.
beta-D-Fructose 6-phosphate <=> alpha-D-Glucose 6-phosphate. alpha-D-Glucose 6-phosphate <=> beta-D-Fructose 6-phosphate (R02740, EC 5.3.1.9). Catalysed by glucose-6-phosphate isomerase: pgi; glucose/mannose-6-phosphate isomerase: KZO11_29700.
2-Deoxy-D-ribose 1-phosphate <=> 2-Deoxy-D-ribose 5-phosphate (R02749, EC 5.4.2.7). Catalysed by phosphopentomutase: KZO11_00270.
2-Deoxy-D-ribose 5-phosphate <=> D-Glyceraldehyde 3-phosphate. 2-Deoxy-D-ribose 5-phosphate <=> D-Glyceraldehyde 3-phosphate + Acetaldehyde (R01066, EC 4.1.2.4). Catalysed by deoxyribose-phosphate aldolase: deoC (KZO11_23700).
2-Deoxy-D-ribose 5-phosphate <=> Deoxyribose. 2-Deoxy-D-ribose 5-phosphate + ADP <=> Deoxyribose + ATP (R02750, EC 2.7.1.15). Catalysed by ribokinase: rbsK, KZO11_32140.
3-Oxoacyl-[acyl-carrier protein] <=> (3R)-3-Hydroxyacyl-[acyl-carrier protein]. (3R)-3-Hydroxyacyl-[acyl-carrier protein] + NADP+ <=> 3-Oxoacyl-[acyl-carrier protein] + NADPH + H+ (R02767, EC 1.1.1.100). Catalysed by 3-oxoacyl-[acyl-carrier protein] reductase: KZO11_00715, fabG, KZO11_06720, KZO11_09760, KZO11_14860, KZO11_20945, KZO11_28295, KZO11_30940, KZO11_31430, KZO11_35450.
(3R)-3-Hydroxyacyl-[acyl-carrier protein] <=> trans-2,3-Dehydroacyl-[acyl-carrier protein]. (3R)-3-Hydroxyacyl-[acyl-carrier protein] <=> trans-2,3-Dehydroacyl-[acyl-carrier protein] + H2O (R10208, EC 4.2.1.59). Catalysed by 3-hydroxyacyl-[acyl-carrier-protein] dehydratase: KZO11_19545, KZO11_19550.
UDP-N-acetylmuramoyl-L-alanine <=> UDP-N-acetylmuramoyl-L-alanyl-D-glutamate. ATP + UDP-N-acetylmuramoyl-L-alanine + D-Glutamate <=> ADP + Orthophosphate + UDP-N-acetylmuramoyl-L-alanyl-D-glutamate (R02783, EC 6.3.2.9). Catalysed by UDP-N-acetylmuramoylalanine--D-glutamate ligase: murD (KZO11_07980).
UDP-N-acetylmuramoyl-L-alanyl-gamma-D-glutamyl-L-lysine <=> UDPMurNAc(oyl-L-Ala-D-gamma-Glu-L-Lys-D-Ala-D-Ala). ATP + UDP-N-acetylmuramoyl-L-alanyl-gamma-D-glutamyl-L-lysine + D-Alanyl-D-alanine <=> ADP + Orthophosphate + UDPMurNAc(oyl-L-Ala-D-gamma-Glu-L-Lys-D-Ala-D-Ala) (R04573, EC 6.3.2.10). Catalysed by UDP-N-acetylmuramoyl-tripeptide--D-alanyl-D-alanine ligase: murF.
UDPMurNAc(oyl-L-Ala-D-gamma-Glu-L-Lys-D-Ala-D-Ala) <=> MurAc(oyl-L-Ala-D-gamma-Glu-L-Lys-D-Ala-D-Ala)-diphospho-undecaprenol. UDPMurNAc(oyl-L-Ala-D-gamma-Glu-L-Lys-D-Ala-D-Ala) + di-trans,poly-cis-Undecaprenyl phosphate <=> UMP + MurAc(oyl-L-Ala-D-gamma-Glu-L-Lys-D-Ala-D-Ala)-diphospho-undecaprenol (R05629, EC 2.7.8.13). Catalysed by phospho-N-acetylmuramoyl-pentapeptide-transferase: mraY.
MurAc(oyl-L-Ala-D-gamma-Glu-L-Lys-D-Ala-D-Ala)-diphospho-undecaprenol <=> Undecaprenyl-diphospho-N-acetylmuramoyl-(N-acetylglucosamine)-L-alanyl-gamma-D-glutamyl-L-lysyl-D-alanyl-D-alanine. MurAc(oyl-L-Ala-D-gamma-Glu-L-Lys-D-Ala-D-Ala)-diphospho-undecaprenol + UDP-N-acetyl-alpha-D-glucosamine <=> Undecaprenyl-diphospho-N-acetylmuramoyl-(N-acetylglucosamine)-L-alanyl-gamma-D-glutamyl-L-lysyl-D-alanyl-D-alanine + UDP (R05662, EC 2.4.1.227). Catalysed by UDP-N-acetylglucosamine--N-acetylmuramyl-(pentapeptide) pyrophosphoryl-undecaprenol N-acetylglucosamine transferase: murG.
Undecaprenyl-diphospho-N-acetylmuramoyl-(N-acetylglucosamine)-L-alanyl-gamma-D-glutamyl-L-lysyl-D-alanyl-D-alanine <=> Undecaprenyl-diphospho-N-acetylmuramoyl-(N-acetylglucosamine)-L-alanyl-D-isoglutaminyl-L-lysyl-D-alanyl-D-alanine. ATP + Undecaprenyl-diphospho-N-acetylmuramoyl-(N-acetylglucosamine)-L-alanyl-gamma-D-glutamyl-L-lysyl-D-alanyl-D-alanine + Ammonia <=> ADP + Orthophosphate + Undecaprenyl-diphospho-N-acetylmuramoyl-(N-acetylglucosamine)-L-alanyl-D-isoglutaminyl-L-lysyl-D-alanyl-D-alanine (R05030, EC 6.3.5.13). Catalysed by lipid II isoglutaminyl synthase (glutamine-hydrolysing): KZO11_03550; lipid II isoglutaminyl synthase (glutamine-hydrolysing): KZO11_03545.
XTP <=> Xanthosine 5'-phosphate. XTP + H2O <=> Xanthosine 5'-phosphate + Diphosphate (R02720, EC 3.6.1.66). Catalysed by XTP/dITP diphosphohydrolase: rdgB.
Pantetheine <=> Pantetheine 4'-phosphate. ATP + Pantetheine <=> ADP + Pantetheine 4'-phosphate (R02971, EC 2.7.1.33). Catalysed by type I pantothenate kinase: coaA; type III pantothenate kinase: KZO11_15370.
UDP-N-acetylmuramoyl-L-alanine <=> UDP-N-acetylmuramate. ATP + UDP-N-acetylmuramate + L-Alanine <=> ADP + Orthophosphate + UDP-N-acetylmuramoyl-L-alanine (R03193, EC 6.3.2.8). Catalysed by UDP-N-acetylmuramate--alanine ligase: murC (KZO11_30045).
O-Acetyl-L-homoserine <=> L-Cystathionine. O-Acetyl-L-homoserine + L-Cysteine <=> L-Cystathionine + Acetate (R03217, EC 2.5.1.48). Catalysed by cystathionine gamma-synthase: KZO11_23890.
4-Trimethylammoniobutanal <=> 4-Trimethylammoniobutanoate. 4-Trimethylammoniobutanal + NAD+ + H2O <=> 4-Trimethylammoniobutanoate + NADH + H+ (R03283, EC 1.2.1.3). Catalysed by aldehyde dehydrogenase (NAD+): KZO11_04680, KZO11_06005, KZO11_09260, KZO11_15580, KZO11_23695.
2-Carboxy-2,5-dihydro-5-oxofuran-2-acetate <=> 2-Oxo-2,3-dihydrofuran-5-acetate. 2-Carboxy-2,5-dihydro-5-oxofuran-2-acetate <=> 2-Oxo-2,3-dihydrofuran-5-acetate + CO2 (R03470, EC 4.1.1.44). Catalysed by 3-oxoadipate enol-lactonase / 4-carboxymuconolactone decarboxylase: KZO11_31035.
2',3'-Cyclic AMP <=> 3'-AMP. 2',3'-Cyclic AMP + H2O <=> 3'-AMP (R03537, EC 3.1.4.16). Catalysed by 2',3'-cyclic-nucleotide 2'-phosphodiesterase / 3'-nucleotidase: KZO11_07485.
3'-AMP <=> Adenosine. 3'-AMP + H2O <=> Adenosine + Orthophosphate (R01562, EC 3.1.3.6). Catalysed by 2',3'-cyclic-nucleotide 2'-phosphodiesterase / 3'-nucleotidase: KZO11_07485.
2',3'-Cyclic UMP <=> 3'-UMP. 2',3'-Cyclic UMP + H2O <=> 3'-UMP (R03538, EC 3.1.4.16). Catalysed by 2',3'-cyclic-nucleotide 2'-phosphodiesterase / 3'-nucleotidase: KZO11_07485.
3'-UMP <=> Uridine. 3'-UMP + H2O <=> Uridine + Orthophosphate (R01877, EC 3.1.3.6). Catalysed by 2',3'-cyclic-nucleotide 2'-phosphodiesterase / 3'-nucleotidase: KZO11_07485.
Cyanate <=> Carbamate. Cyanate + H+ + HCO3- <=> CO2 + Carbamate (R03546, EC 4.2.1.104). Catalysed by cyanate lyase: cynS (KZO11_37735).
Carbamate <=> Carbamoyl phosphate. ATP + Carbamate <=> ADP + Carbamoyl phosphate (R01395, EC 6.3.5.5). Catalysed by carbamoyl-phosphate synthase large subunit: carB; carbamoyl-phosphate synthase small subunit: carA.
D-Allose 6-phosphate <=> D-Allulose 6-phosphate (R09030, EC 5.3.1.6). Catalysed by ribose 5-phosphate isomerase B: KZO11_11020.
L-Selenocysteine <=> L-Alanine + Hydrogen selenide. L-Selenocysteine + Reduced acceptor <=> Hydrogen selenide + L-Alanine + Acceptor (R03599, EC 4.4.1.16). Catalysed by cysteine desulfurase / selenocysteine lyase: KZO11_07055, KZO11_29430.
5,6-Dihydroxyindole <=> Indole-5,6-quinone. 2 5,6-Dihydroxyindole + Oxygen <=> 2 Indole-5,6-quinone + 2 H2O (R04884, EC 1.14.18.1). Catalysed by tyrosinase: KZO11_24635, KZO11_36075.
2-Dehydro-3-deoxy-L-fuconate <=> L-Fuconate. L-Fuconate <=> 2-Dehydro-3-deoxy-L-fuconate + H2O (R03688, EC 4.2.1.68). Catalysed by L-fuconate dehydratase: KZO11_03055.
Phylloquinone <=> Phylloquinol. Phylloquinone + NADH + H+ <=> Phylloquinol + NAD+ (R03816, EC 1.6.5.2). Catalysed by NAD(P)H dehydrogenase (quinone): wrbA; NAD(P)H dehydrogenase (quinone): KZO11_22280, KZO11_25690.
Glutaminyl-tRNA <=> L-Glutamyl-tRNA(Gln). Glutaminyl-tRNA + L-Glutamate + Orthophosphate + ADP <=> L-Glutamyl-tRNA(Gln) + L-Glutamine + ATP + H2O (R03905, EC 6.3.5.7). Catalysed by aspartyl-tRNA(Asn)/glutamyl-tRNA(Gln) amidotransferase subunit A: gatA (KZO11_26905); aspartyl-tRNA(Asn)/glutamyl-tRNA(Gln) amidotransferase subunit B: gatB (KZO11_26915); aspartyl-tRNA(Asn)/glutamyl-tRNA(Gln) amidotransferase subunit C: gatC (KZO11_26900).
2',3'-Cyclic CMP <=> 3'-CMP. 2',3'-Cyclic CMP + H2O <=> 3'-CMP (R03929, EC 3.1.4.16). Catalysed by 2',3'-cyclic-nucleotide 2'-phosphodiesterase / 3'-nucleotidase: KZO11_07485.
3'-CMP <=> Cytidine. 3'-CMP + H2O <=> Cytidine + Orthophosphate (R02370, EC 3.1.3.6). Catalysed by 2',3'-cyclic-nucleotide 2'-phosphodiesterase / 3'-nucleotidase: KZO11_07485.
2-Hydroxyglutarate <=> 2-Hydroxyglutaryl-CoA. Acetyl-CoA + 2-Hydroxyglutarate <=> Acetate + 2-Hydroxyglutaryl-CoA (R04000, EC 2.8.3.12). Catalysed by glutaconate CoA-transferase, subunit A: KZO11_30425; glutaconate CoA-transferase, subunit B: KZO11_30420.
3-Hydroxyisovaleryl-CoA <=> 3-Methylcrotonyl-CoA. 3-Hydroxyisovaleryl-CoA <=> 3-Methylcrotonyl-CoA + H2O (R04137, EC 4.2.1.17). Catalysed by enoyl-CoA hydratase: KZO11_26610; 3-hydroxyacyl-CoA dehydrogenase / enoyl-CoA hydratase / 3-hydroxybutyryl-CoA epimerase: KZO11_32720.
Globoside <=> alpha-D-Galactosyl-(1->4)-beta-D-galactosyl-(1->4)-beta-D-glucosyl-(1<->1)-ceramide. alpha-D-Galactosyl-(1->4)-beta-D-galactosyl-(1->4)-beta-D-glucosyl-(1<->1)-ceramide + N-Acetyl-D-galactosamine <=> Globoside + H2O (R04184, EC 3.2.1.52). Catalysed by hexosaminidase: KZO11_12875, KZO11_23405, KZO11_30770.
alpha-D-Galactosyl-(1->4)-beta-D-galactosyl-(1->4)-beta-D-glucosyl-(1<->1)-ceramide <=> Lactosylceramide. alpha-D-Galactosyl-(1->4)-beta-D-galactosyl-(1->4)-beta-D-glucosyl-(1<->1)-ceramide + H2O <=> D-Galactose + Lactosylceramide (R03618, EC 3.2.1.22). Catalysed by alpha-galactosidase: KZO11_35790.
(2S,3S)-3-Hydroxy-2-methylbutanoyl-CoA <=> 2-Methylacetoacetyl-CoA. (2S,3S)-3-Hydroxy-2-methylbutanoyl-CoA + NAD+ <=> 2-Methylacetoacetyl-CoA + NADH + H+ (R04203, EC 1.1.1.35). Catalysed by 3-hydroxyacyl-CoA dehydrogenase / enoyl-CoA hydratase / 3-hydroxybutyryl-CoA epimerase: KZO11_32720.
(2S,3S)-3-Hydroxy-2-methylbutanoyl-CoA <=> 2-Methylbut-2-enoyl-CoA. (2S,3S)-3-Hydroxy-2-methylbutanoyl-CoA <=> 2-Methylbut-2-enoyl-CoA + H2O (R04204, EC 4.2.1.17). Catalysed by enoyl-CoA hydratase: KZO11_26610; 3-hydroxyacyl-CoA dehydrogenase / enoyl-CoA hydratase / 3-hydroxybutyryl-CoA epimerase: KZO11_32720.
2-Methylbut-2-enoyl-CoA <=> (S)-2-Methylbutanoyl-CoA. (S)-2-Methylbutanoyl-CoA + Acceptor <=> 2-Methylbut-2-enoyl-CoA + Reduced acceptor (R03172, EC 1.3.8.5, 1.3.8.7). Catalysed by acyl-CoA dehydrogenase: KZO11_02710, KZO11_05920, KZO11_35645; short-chain 2-methylacyl-CoA dehydrogenase: KZO11_11925.
4-Hydroxyphenylethanol <=> 4-Hydroxyphenylacetaldehyde. 4-Hydroxyphenylethanol + NAD+ <=> 4-Hydroxyphenylacetaldehyde + NADH + H+ (R04304, EC 1.1.1.90). Catalysed by aryl-alcohol dehydrogenase: KZO11_03125.
O-1-Alk-1-enyl-2-acyl-sn-glycero-3-phosphoethanolamine <=> 1-Alkenyl-2-acylglycerol. O-1-Alk-1-enyl-2-acyl-sn-glycero-3-phosphoethanolamine + H2O <=> 1-Alkenyl-2-acylglycerol + Ethanolamine phosphate (R07381, EC 3.1.4.3). Catalysed by phospholipase C: KZO11_26925, KZO11_33295.
N-Acetyl-D-galactosaminyl-(N-acetylneuraminyl)-D-galactosyl-D-glucosylceramide <=> GM3. N-Acetyl-D-galactosaminyl-(N-acetylneuraminyl)-D-galactosyl-D-glucosylceramide + H2O <=> GM3 + N-Acetyl-D-galactosamine (R04586, EC 3.2.1.52). Catalysed by hexosaminidase: KZO11_12875, KZO11_23405, KZO11_30770.
GM3 <=> Lactosylceramide. Lactosylceramide + N-Acetylneuraminate <=> GM3 + H2O (R03491, EC 3.2.1.18). Catalysed by sialidase-1: KZO11_02850.
Cortolone <=> Tetrahydrocortisone. Cortolone + NAD+ <=> Tetrahydrocortisone + NADH + H+ (R04831, EC 1.1.1.53). Catalysed by 3alpha(or 20beta)-hydroxysteroid dehydrogenase: KZO11_14795.
Cortol <=> Urocortisol. Cortol + NAD+ <=> Urocortisol + NADH + H+ (R04834, EC 1.1.1.53). Catalysed by 3alpha(or 20beta)-hydroxysteroid dehydrogenase: KZO11_14795.
Pregnanediol <=> Pregnanolone. Pregnanediol + NAD+ <=> Pregnanolone + NADH + H+ (R04847, EC 1.1.1.53). Catalysed by 3alpha(or 20beta)-hydroxysteroid dehydrogenase: KZO11_14795.
Phenylpropanoate <=> cis-3-(Carboxy-ethyl)-3,5-cyclo-hexadiene-1,2-diol. Phenylpropanoate + Oxygen + NADH + H+ <=> cis-3-(Carboxy-ethyl)-3,5-cyclo-hexadiene-1,2-diol + NAD+ (R06782, EC 1.14.12.19). Catalysed by 3-phenylpropionate/trans-cinnamate dioxygenase ferredoxin reductase component: KZO11_08095, KZO11_10190.
5-Hydroxyindoleacetaldehyde <=> 5-Hydroxyindoleacetate. 5-Hydroxyindoleacetaldehyde + NAD+ + H2O <=> 5-Hydroxyindoleacetate + H+ + NADH (R04903, EC 1.2.1.3). Catalysed by aldehyde dehydrogenase (NAD+): KZO11_04680, KZO11_06005, KZO11_09260, KZO11_15580, KZO11_23695.
Se-Methyl-L-selenocysteine <=> Methaneselenol. Se-Methyl-L-selenocysteine + H2O <=> Pyruvate + Ammonia + Methaneselenol (R09366, EC 4.4.1.1). Catalysed by cystathionine gamma-lyase: KZO11_17900.
L-Selenocysteine <=> L-Selenocystathionine. O-Phosphorylhomoserine + L-Selenocysteine <=> L-Selenocystathionine + Orthophosphate (R04944, EC 2.5.1.48). Catalysed by cystathionine gamma-synthase: KZO11_23890.
L-Selenocystathionine <=> Selenohomocysteine. L-Selenocystathionine + H2O <=> Selenohomocysteine + Ammonia + Pyruvate (R04941, EC 4.4.1.13). Catalysed by cysteine-S-conjugate beta-lyase: KZO11_19235.
Selenohomocysteine <=> L-Selenomethionine. Selenohomocysteine + 5-Methyltetrahydropteroyltri-L-glutamate <=> L-Selenomethionine + Tetrahydropteroyltri-L-glutamate (R09365, EC 2.1.1.13, 2.1.1.14). Catalysed by 5-methyltetrahydrofolate--homocysteine methyltransferase: metH; 5-methyltetrahydropteroyltriglutamate--homocysteine methyltransferase: metE.
L-Selenomethionine <=> Methaneselenol. L-Selenomethionine + H2O <=> Methaneselenol + Ammonia + 2-Oxobutanoate (R04770, EC 4.4.1.1, 4.4.1.11). Catalysed by cystathionine gamma-lyase: KZO11_17900; methionine-gamma-lyase: KZO11_03805.
L-Selenomethionine <=> Selenomethionyl-tRNA(Met). ATP + L-Selenomethionine + tRNA(Met) <=> AMP + Diphosphate + Selenomethionyl-tRNA(Met) (R04773, EC 6.1.1.10). Catalysed by methionyl-tRNA synthetase: metG (KZO11_18570), metG (KZO11_20015).
L-Selenocysteine <=> L-Selenocystathionine. O-Succinyl-L-homoserine + L-Selenocysteine <=> L-Selenocystathionine + Succinate (R04946, EC 2.5.1.48). Catalysed by cystathionine gamma-synthase: KZO11_23890.
GA2 <=> Lactosylceramide. GA2 + H2O <=> Lactosylceramide + N-Acetyl-D-galactosamine (R03492, EC 3.2.1.52). Catalysed by hexosaminidase: KZO11_12875, KZO11_23405, KZO11_30770.
2',3'-Cyclic GMP <=> Guanosine 3'-phosphate. 2',3'-Cyclic GMP + H2O <=> Guanosine 3'-phosphate (R05135, EC 3.1.4.16). Catalysed by 2',3'-cyclic-nucleotide 2'-phosphodiesterase / 3'-nucleotidase: KZO11_07485.
Guanosine 3'-phosphate <=> Guanosine. Guanosine 3'-phosphate + H2O <=> Guanosine + Orthophosphate (R02148, EC 3.1.3.6). Catalysed by 2',3'-cyclic-nucleotide 2'-phosphodiesterase / 3'-nucleotidase: KZO11_07485.
trans-3-Chloroacrylic acid <=> trans-3-Chloroallyl aldehyde. trans-3-Chloroallyl aldehyde + H2O <=> trans-3-Chloroacrylic acid + 2 H+ (R05237, EC 1.2.1.3). Catalysed by aldehyde dehydrogenase (NAD+): KZO11_04680, KZO11_06005, KZO11_09260, KZO11_15580, KZO11_23695.
trans-3-Chloroallyl aldehyde <=> trans-3-Chloro-2-propene-1-ol. trans-3-Chloro-2-propene-1-ol + NAD+ <=> trans-3-Chloroallyl aldehyde + NADH + H+ (R05233, EC 1.1.1.1). Catalysed by S-(hydroxymethyl)glutathione dehydrogenase / alcohol dehydrogenase: KZO11_06000, KZO11_09085, KZO11_09855; alcohol dehydrogenase, propanol-preferring: KZO11_01535.
cis-3-Chloroacrylic acid <=> cis-3-Chloroallyl aldehyde. cis-3-Chloroallyl aldehyde + H2O <=> cis-3-Chloroacrylic acid + 2 H+ (R05238, EC 1.2.1.3). Catalysed by aldehyde dehydrogenase (NAD+): KZO11_04680, KZO11_06005, KZO11_09260, KZO11_15580, KZO11_23695.
cis-3-Chloroallyl aldehyde <=> cis-3-Chloro-2-propene-1-ol. cis-3-Chloro-2-propene-1-ol + NAD+ <=> cis-3-Chloroallyl aldehyde + NADH + H+ (R05234, EC 1.1.1.1). Catalysed by S-(hydroxymethyl)glutathione dehydrogenase / alcohol dehydrogenase: KZO11_06000, KZO11_09085, KZO11_09855; alcohol dehydrogenase, propanol-preferring: KZO11_01535.
Chloroacetic acid <=> Chloroacetaldehyde. Chloroacetaldehyde + NAD+ + H2O <=> Chloroacetic acid + NADH + H+ (R05286, EC 1.2.1.3). Catalysed by aldehyde dehydrogenase (NAD+): KZO11_04680, KZO11_06005, KZO11_09260, KZO11_15580, KZO11_23695.
Chloroacetic acid <=> Glycolate. Chloroacetic acid + H2O <=> Glycolate + Hydrochloric acid (R05287, EC 3.8.1.2). Catalysed by 2-haloacid dehalogenase: KZO11_24165.
Adipate semialdehyde <=> Adipate. Adipate semialdehyde + NADP+ + H2O <=> Adipate + NADPH + H+ (R05099, EC 1.2.1.4). Catalysed by NADP-dependent aldehyde dehydrogenase: KZO11_06900.
Cobalt-precorrin 3 <=> Cobalt-precorrin 4. Cobalt-precorrin 3 + S-Adenosyl-L-methionine <=> Cobalt-precorrin 4 + S-Adenosyl-L-homocysteine (R05809, EC 2.1.1.131). Catalysed by precorrin-2 C20-methyltransferase / precorrin-3B C17-methyltransferase: KZO11_16915.
L-Allothreonine <=> Glycine. L-Allothreonine <=> Glycine + Acetaldehyde (R06171, EC 4.1.2.48). Catalysed by threonine aldolase: KZO11_02295.
(R)-Lipoate <=> Lipoyl-AMP. ATP + (R)-Lipoate <=> Diphosphate + Lipoyl-AMP (R07770, EC 6.3.1.20). Catalysed by lipoate---protein ligase: KZO11_31315.
7,9,12-Decaketide intermediate 4 <=> 7,9,12-Decaketide intermediate 5. 7,9,12-Decaketide intermediate 4 + NADPH + H+ <=> 7,9,12-Decaketide intermediate 5 + NADP+ (R09264, EC 1.1.1.-). Catalysed by ketoreductase: fabG.
1D-chiro-Inositol <=> 1-Keto-D-chiro-inositol. 1D-chiro-Inositol + NAD+ <=> 1-Keto-D-chiro-inositol + NADH + H+ (R09951, EC 1.1.1.369). Catalysed by myo-inositol 2-dehydrogenase / D-chiro-inositol 1-dehydrogenase: KZO11_30980.
Linamarin <=> Acetone cyanohydrin. Linamarin + H2O <=> Acetone cyanohydrin + beta-D-Glucose (R10040, EC 3.2.1.21). Catalysed by beta-glucosidase: KZO11_21100, KZO11_27135; beta-glucosidase: KZO11_12045, KZO11_20640, KZO11_24755, KZO11_27130, KZO11_30195, KZO11_34745, KZO11_35805.
(S)-2-Aminobutanoate <=> 2-Oxobutanoate. (S)-2-Aminobutanoate + 2-Oxoglutarate <=> 2-Oxobutanoate + L-Glutamate (R10991, EC 2.6.1.42). Catalysed by branched-chain amino acid aminotransferase: KZO11_05070, KZO11_27080.
(R)-Lipoate <=> Enzyme N6-(lipoyl)lysine. ATP + (R)-Lipoate + [Lipoyl-carrier protein]-L-lysine <=> Protein N6-(lipoyl)lysine + AMP + Diphosphate (R11143, EC 6.3.1.20). Catalysed by lipoate---protein ligase: KZO11_31315.
(R)-Lipoate <=> Lipoylprotein. ATP + (R)-Lipoate + Glycine cleavage system H <=> Lipoylprotein + AMP + Diphosphate (R12433, EC 6.3.1.20). Catalysed by lipoate---protein ligase: KZO11_31315.
Dihydrolipoate <=> Dihydrolipoyl-AMP. ATP + Dihydrolipoate <=> Dihydrolipoyl-AMP + Diphosphate (R12434). Catalysed by lipoate---protein ligase: KZO11_31315.
Bilirubin <=> Biliverdin. Bilirubin + Oxidised coenzyme F420-(gamma-Glu)n <=> Biliverdin + Reduced coenzyme F420-(gamma-Glu)n (R12481, EC 1.3.98.-). Catalysed by F420H(2)-dependent biliverdin reductase: KZO11_19180.
Daidzin <=> Daidzein. Daidzin + H2O <=> Daidzein + beta-D-Glucose (R13051, EC 3.2.1.21). Catalysed by beta-glucosidase: KZO11_21100, KZO11_27135; beta-glucosidase: KZO11_12045, KZO11_20640, KZO11_24755, KZO11_27130, KZO11_30195, KZO11_34745, KZO11_35805.
2-Aminoethylphosphonate <=> Phosphonoacetaldehyde. 2-Aminoethylphosphonate + Oxygen + H2O <=> Phosphonoacetaldehyde + Ammonia + Hydrogen peroxide (R13389, EC 1.5.3.27). Catalysed by 2-(methylaminoethyl)phosphonate oxidase: KZO11_12340.
Acyl-[acyl-carrier protein] + Malonyl-[acyl-carrier protein] <=> 3-Oxoacyl-[acyl-carrier protein] + CO2 + Acyl-carrier protein (R02768, EC 2.3.1.179). Catalysed by 3-oxoacyl-[acyl-carrier-protein] synthase II: fabF, KZO11_19575, KZO11_19585, KZO11_31450.

Other genes on the map
KZO11_13970: fatty acid desaturase [K00507; EC 1.14.19.1]
atpB (KZO11_26180): F-type H+-transporting ATPase subunit a [K02108]
atpE (KZO11_26185): F-type H+-transporting ATPase subunit c [K02110]
atpA (KZO11_26200): F0F1 ATP synthase subunit alpha [K02111; EC 7.1.2.2, 7.2.2.1]
atpD (KZO11_26210): F0F1 ATP synthase subunit beta [K02112; EC 7.1.2.2, 7.2.2.1]
ctaD (KZO11_08315): cytochrome c oxidase subunit I [K02274; EC 7.1.1.9]
ctaD (KZO11_37000): cytochrome c oxidase subunit I [K02274; EC 7.1.1.9]
coxB (KZO11_08320): cytochrome c oxidase subunit II [K02275; EC 7.1.1.9]
KZO11_08295: heme-copper oxidase subunit III [K02276; EC 7.1.1.9]
nagB (KZO11_25570): glucosamine-6-phosphate deaminase [K02564; EC 3.5.99.6]
KZO11_08000: penicillin-binding protein 2 [K03587; EC 3.4.16.4]
KZO11_03465: NAD(P)\/FAD-dependent oxidoreductase [K03885; EC 1.6.5.9]
KZO11_13695: NAD(P)\/FAD-dependent oxidoreductase [K03885; EC 1.6.5.9]
KZO11_16470: NAD(P)\/FAD-dependent oxidoreductase [K03885; EC 1.6.5.9]
KZO11_17290: FAD-dependent oxidoreductase [K03885; EC 1.6.5.9]
KZO11_08290: c-type cytochrome [K03889; EC 7.1.1.8]
KZO11_08285: Rieske (2Fe-2S) protein [K03890; EC 7.1.1.8]
KZO11_08280: cytochrome bc complex cytochrome b subunit [K03891; EC 7.1.1.8]
KZO11_24280: penicillin-binding protein [K05366; EC 2.4.99.28, 3.4.16.4]
mrdA (KZO11_10915): penicillin-binding protein 2 [K05515; EC 3.4.16.4]
KZO11_14575: serine hydrolase [K07258; EC 3.4.16.4]
KZO11_18470: D-alanyl-D-alanine carboxypeptidase [K07258; EC 3.4.16.4]
KZO11_19005: D-alanyl-D-alanine carboxypeptidase [K07258; EC 3.4.16.4]
KZO11_23345: DUF5136 domain-containing protein [K07258; EC 3.4.16.4]
dacB (KZO11_15515): D-alanyl-D-alanine carboxypeptidase\/D-alanyl-D-alanine-endopeptidase [K07259; EC 3.4.16.4, 3.4.21.-]
KZO11_01165: lysine N(6)-hydroxylase\/L-ornithine N(5)-oxygenase family protein [K10531; EC 1.14.13.195, 1.14.13.196]
KZO11_33155: enduracididine beta-hydroxylase [K20157; EC 1.14.11.40]
KZO11_19400: flavin reductase family protein [K21297; EC 1.5.1.36]
KZO11_19470: flavin reductase family protein [K21297; EC 1.5.1.36]
KZO11_08310: cytochrome c oxidase subunit 4 [K27109; EC 7.1.1.9]

Modules complete in this genome
Valine/isoleucine biosynthesis, pyruvate => valine / 2-oxobutanoate => isoleucine (M00019)
Serine biosynthesis, glycerate-3P => serine (M00020)
GABA (gamma-Aminobutyrate) shunt (M00027)
Riboflavin biosynthesis, plants and bacteria, GTP => riboflavin/FMN/FAD (M00125)
C10-C20 isoprenoid biosynthesis, bacteria (M00364)
C10-C20 isoprenoid biosynthesis, archaea (M00365)
Histidine biosynthesis, PRPP => histidine (M00026)
Ornithine biosynthesis, glutamate => ornithine (M00028)
Methionine degradation (M00035)
De novo purine biosynthesis, PRPP + glutamine => IMP (M00048)
Adenine ribonucleotide biosynthesis, IMP => ADP,ATP (M00049)
Guanine ribonucleotide biosynthesis, IMP => GDP,GTP (M00050)
Pyrimidine ribonucleotide biosynthesis, UMP => UDP/UTP,CDP/CTP (M00052)
Ectoine biosynthesis, aspartate => ectoine (M00033)
Deoxyribonucleotide biosynthesis, ADP/GDP/CDP/UDP => dATP/dGTP/dCTP/dUTP (M00053)
beta-Oxidation, acyl-CoA synthesis (M00086)
Cysteine biosynthesis, homocysteine + serine => cysteine (M00338)
NADH:quinone oxidoreductase, prokaryotes (M00144)
Succinate dehydrogenase, prokaryotes (M00149)
Citrate cycle, first carbon oxidation, oxaloacetate => 2-oxoglutarate (M00010)
Citrate cycle, second carbon oxidation, 2-oxoglutarate => oxaloacetate (M00011)
Glycolysis, core module involving three-carbon compounds (M00002)
Gluconeogenesis, oxaloacetate => fructose-6P (M00003)
Pentose phosphate pathway (Pentose phosphate cycle) (M00004)
PRPP biosynthesis, ribose-5P => PRPP (M00005)
Pentose phosphate pathway, oxidative phase, glucose-6P => ribulose-5P (M00006)
Glycolysis (Embden-Meyerhof pathway), glucose => pyruvate (M00001)
NAD biosynthesis, aspartate => quinolinate => NAD (M00115)
Pentose phosphate pathway, non-oxidative phase, fructose-6P => ribose-5P (M00007)
Citrate cycle (TCA cycle, Krebs cycle) (M00009)
Proline biosynthesis, glutamate => proline (M00015)
Lysine biosynthesis, succinyl-DAP pathway, aspartate => lysine (M00016)
Methionine biosynthesis, aspartate => homoserine => methionine (M00017)
Threonine biosynthesis, aspartate => homoserine => threonine (M00018)
Coenzyme A biosynthesis, pantothenate => CoA (M00120)
Heme biosynthesis, plants and bacteria, glutamate => heme (M00121)
Cobalamin biosynthesis, cobyrinate a,c-diamide => cobalamin (M00122)
Biotin biosynthesis, pimeloyl-ACP/CoA => biotin (M00123)
C5 isoprenoid biosynthesis, non-mevalonate pathway (M00096)
Assimilatory sulfate reduction, sulfate => H2S (M00176)
Purine degradation, xanthine => urea (M00546)
Cytochrome bc1 complex respiratory unit (M00151)
Cytochrome c oxidase, prokaryotes (M00155)
UDP-Glc biosynthesis, Glc => UDP-Glc (M00549)
Betaine biosynthesis, choline => betaine (M00555)
Glycine cleavage system (M00621)
Galactose degradation, Leloir pathway, galactose => alpha-D-glucose-1P (M00632)
UDP-Gal biosynthesis, Gal => UDP-Gal (M00554)
Isoleucine biosynthesis, threonine => 2-oxobutanoate => isoleucine (M00570)
F-type ATPase, prokaryotes and chloroplasts (M00157)
Phosphate acetyltransferase-acetate kinase pathway, acetyl-CoA => acetate (M00579)
Leucine biosynthesis, 2-oxoisovalerate => 2-oxoisocaproate (M00432)
CAM (Crassulacean acid metabolism), dark (M00168)
Pyruvate oxidation, pyruvate => acetyl-CoA (M00307)
beta-Oxidation (M00087)
Phosphatidylethanolamine (PE) biosynthesis, PA => PS => PE (M00093)
Arginine biosynthesis, ornithine => arginine (M00844)
Siroheme biosynthesis, glutamyl-tRNA => siroheme (M00846)
dTDP-D-forosamine biosynthesis (M00802)
Lipoic acid biosynthesis, plants and bacteria, octanoyl-ACP => dihydrolipoyl-E2/H (M00881)
Pyrimidine deoxyribonucleotide biosynthesis, UDP => dTTP (M00938)
Proline degradation, proline => glutamate (M00970)
Proline metabolism (M00972)
Heme biosynthesis, bacteria, glutamyl-tRNA => coproporphyrin III => heme (M00926)
Grixazone biosynthesis, aspartate 4-semialdehyde => grixazone B (M00905)
UDP-GlcNAc biosynthesis, prokaryotes, Fru-6P => UDP-GlcNAc (M00909)
Adenine ribonucleotide degradation, AMP => Urate (M00958)
Pyridoxal phosphate biosynthesis, R5P + glyceraldehyde-3P + glutamine => pyridoxal-P (M00916)
Menaquinone biosynthesis, futalosine pathway (M00930)
UDP-MurNAc biosynthesis, Fru-6P => UDP-MurNAc (M00995)
GDP-L-Fuc biosynthesis, GDP-Man => GDP-L-Fuc (M01016)
Ornithine-ammonia cycle (M00978)
GDP-Man biosynthesis, Fru-6P => GDP-Man (M01000)

Related pathways
Glycolysis / Gluconeogenesis; Citrate cycle (TCA cycle); Pentose phosphate pathway; Pentose and glucuronate interconversions; Fructose and mannose metabolism; Galactose metabolism; Ascorbate and aldarate metabolism; Fatty acid biosynthesis; Fatty acid degradation; Mycolic acid biosynthesis; Ubiquinone and other terpenoid-quinone biosynthesis; Oxidative phosphorylation; Arginine biosynthesis; Purine metabolism; Pyrimidine metabolism; Alanine, aspartate and glutamate metabolism; Tetracycline biosynthesis; Glycine, serine and threonine metabolism; Monobactam biosynthesis; Cysteine and methionine metabolism; Valine, leucine and isoleucine degradation; Valine, leucine and isoleucine biosynthesis; Lysine biosynthesis; Lysine degradation; Penicillin and cephalosporin biosynthesis; Arginine and proline metabolism; Carbapenem biosynthesis; Prodigiosin biosynthesis; Histidine metabolism; Tyrosine metabolism; Phenylalanine metabolism; Chlorocyclohexane and chlorobenzene degradation; Benzoate degradation; Fluorobenzoate degradation; Tryptophan metabolism; Phenylalanine, tyrosine and tryptophan biosynthesis; Novobiocin biosynthesis; Phenazine biosynthesis; beta-Alanine metabolism; Taurine and hypotaurine metabolism; Selenocompound metabolism; Cyanoamino acid metabolism; D-Amino acid metabolism; Glutathione metabolism; Starch and sucrose metabolism; Other glycan degradation; Other types of O-glycan biosynthesis; Mannose type O-glycan biosynthesis; Amino sugar and nucleotide sugar metabolism; Streptomycin biosynthesis; Polyketide sugar unit biosynthesis; Acarbose and validamycin biosynthesis; O-Antigen nucleotide sugar biosynthesis; O-Antigen repeat unit biosynthesis; Exopolysaccharide biosynthesis; Peptidoglycan biosynthesis; Teichoic acid biosynthesis; Glycerolipid metabolism; Inositol phosphate metabolism; Glycerophospholipid metabolism; Arabinogalactan biosynthesis - Mycobacterium; alpha-Linolenic acid metabolism; Sphingolipid metabolism; Pyruvate metabolism; Dioxin degradation; Xylene degradation; Toluene degradation; Chloroalkane and chloroalkene degradation; Naphthalene degradation; Aminobenzoate degradation; Glyoxylate and dicarboxylate metabolism; Nitrotoluene degradation; Propanoate metabolism; Styrene degradation; Butanoate metabolism; C5-Branched dibasic acid metabolism; One carbon pool by folate; Methane metabolism; Carbon fixation by Calvin cycle; Other carbon fixation pathways; Thiamine metabolism; Riboflavin metabolism; Vitamin B6 metabolism; Nicotinate and nicotinamide metabolism; Pantothenate and CoA biosynthesis; Biotin metabolism; Lipoic acid metabolism; Folate biosynthesis; Porphyrin metabolism; Terpenoid backbone biosynthesis; Carotenoid biosynthesis; Pinene, camphor and geraniol degradation; Sesquiterpenoid and triterpenoid biosynthesis; Nitrogen metabolism; Sulfur metabolism; Caprolactam degradation; Degradation of flavonoids; Steroid degradation; Biosynthesis of various other secondary metabolites; Biosynthesis of various antibiotics; Biosynthesis of various plant secondary metabolites; Biosynthesis of unsaturated fatty acids; Biosynthesis of ansamycins; Biosynthesis of siderophore group nonribosomal peptides; Biosynthesis of vancomycin group antibiotics; Biosynthesis of type II polyketide backbone; Biosynthesis of type II polyketide products; Biosynthesis of enediyne antibiotics
